Starch and sucrose metabolism in Klebsiella pneumoniae UHKPC24
Subsystem of AGORA2 Klebsiella pneumoniae UHKPC24, a genome-scale metabolic model of Klebsiella pneumoniae UHKPC24, version 2.01. It holds 25 reactions and 34 genes.
Reactions are grouped by the subsystem they have in other AGORA2 strains.

reaction | equation | compartment | EC | gene rule | PMID
Amylomaltase (maltotriose) | Maltose + maltotriose -> D-glucose + Maltotetraose | cytoplasm | 2.4.1.25 | HK35_RS23565 | -
beta-glucosidase (methyl-alpha-D-glucoside) | H2O + alpha-Methyl-D-glucoside <-> D-glucose + methanol | cytoplasm | 3.2.1.21 | HK35_RS08860 or HK35_RS05975 or WP_002912825.1 or WP_004151964.1 or HK35_RS06830 | -
beta-glucosidase | H2O + beta-Methylglucoside <-> D-glucose + methanol | cytoplasm | 3.2.1.21 | HK35_RS08860 or HK35_RS05975 or HK35_RS06830 or WP_004151964.1 or WP_002912825.1 | -
Sucrose:sucrose 1F-beta-D-fructosyltransferase | 2 Sucrose <-> 1F-beta-D-Fructosylsucrose + D-glucose | cytoplasm | - | WP_002898217.1 or HK35_RS00825 | -
Amylomaltase (maltotetraose) | Maltose + Maltotetraose -> D-glucose + maltopentaose | cytoplasm | 2.4.1.25 | HK35_RS23565 | -
Amylomaltase (maltopentaose) | Maltose + maltopentaose -> D-glucose + Maltohexaose | cytoplasm | 2.4.1.25 | HK35_RS23565 | -
Amylomaltase (maltohexaose) | Maltose + Maltohexaose -> D-glucose + maltoheptaose | cytoplasm | 2.4.1.25 | HK35_RS23565 | -
Maltodextrin phosphorylase (maltoheptaose) | maltoheptaose + phosphate <-> D-Glucose 1-phosphate + Maltohexaose | cytoplasm | 2.4.1.1 | HK35_RS23570 or WP_004151407.1 | -
3 phospho D glyceroyl phosphate alpha D glucose 1 phosphate 6 phosphotransferase | 3-Phospho-D-glyceroyl phosphate + D-Glucose 1-phosphate -> 3-Phospho-D-glycerate + Alpha-D-Glucose 1,6-bisphosphate | cytoplasm | - | HK35_RS24045 or HK35_RS24195 | -
D Glucose 1 phosphate D glucose 1 phosphate 6 phosphotransferase irreversible | 2 D-Glucose 1-phosphate + H+ -> Alpha-D-Glucose 1,6-bisphosphate + D-glucose | cytoplasm | - | WP_002921921.1 | -
Maltodextrin phosphorylase (maltopentaose) | maltopentaose + phosphate <-> D-Glucose 1-phosphate + Maltotetraose | cytoplasm | 2.4.1.1 | HK35_RS23570 or WP_004151407.1 | -
Maltodextrin phosphorylase (maltohexaose) | Maltohexaose + phosphate <-> D-Glucose 1-phosphate + maltopentaose | cytoplasm | 2.4.1.1 | WP_004151407.1 or HK35_RS23570 | -
1,4-beta-D-Glucan glucohydrolase | cellobiose + H2O -> 2 D-glucose | cytoplasm | 3.2.1.21 | HK35_RS05975 or HK35_RS06830 or WP_002912825.1 or WP_004151964.1 or HK35_RS08860 or HK35_RS25230 | -
beta-glucoside kinase, cellobiose kinase | ATP + cellobiose -> 6-Phospho-beta-D-glucosyl-(1,4)-D-glucose + ADP + H+ | cytoplasm | - | HK35_RS11590 or WP_004150819.1 | -
beta-fructofuranosidase | H2O + Sucrose 6-phosphate -> D-Fructose + D-Glucose 6-phosphate | cytoplasm | 3.2.1.26 | - | -
alpha,alpha-trehalose-phosphate synthase (UDP-forming) | D-Glucose 6-phosphate + UDPglucose -> H+ + alpha,alpha-Trehalose 6-phosphate + UDP | cytoplasm | 2.4.1.15 | HK35_RS02040 | -
trehalose-6-phosphate hydrolase | H2O + alpha,alpha-Trehalose 6-phosphate -> D-Glucose 6-phosphate + D-glucose | cytoplasm | 3.2.1.93 | HK35_RS04775 | -
trehalose-phosphatase | H2O + alpha,alpha-Trehalose 6-phosphate -> phosphate + Trehalose | cytoplasm | 3.1.3.12 | HK35_RS02035 | -
Alpha, Alpha-Trehalase | H2O + Trehalose -> 2 D-glucose | cytoplasm | 3.2.1.28 | HK35_RS02495 or HK35_RS07995 | -
glycogen synthase (ADPGlc) | ADP alpha-D-glucoside(2-) -> ADP + Glycogen + H+ | cytoplasm | 2.4.1.21 | HK35_RS23610 | -
glycogen phosphorylase | Glycogen + phosphate -> D-Glucose 1-phosphate | cytoplasm | - | WP_004151407.1 or HK35_RS23570 or WP_002920561.1 or HK35_RS23605 | -
Alpha-Glucosidase | H2O + Maltose -> 2 D-glucose | cytoplasm | 3.2.1.20 | HK35_RS20010 or WP_002895882.1 or HK35_RS19030 or WP_002890351.1 | -
maltose-6-phosphate hydrolase | H2O + Maltose 6-phosphate -> D-Glucose 6-phosphate + D-glucose | cytoplasm | 3.2.1.122 | HK35_RS10070 or HK35_RS15015 or HK35_RS09015 | -
maltose O-acetyltransferase | Acetyl-CoA + Maltose <-> Acetyl-maltose + CoA | cytoplasm | 2.3.1.79 | HK35_RS19520 or WP_002892030.1 | -
UDPglucose Pyrophosphohydrolase | H2O + UDPglucose -> D-Glucose 1-phosphate + 2 H+ + UMP | cytoplasm | 3.6.1.45, 3.6.1.8, 3.6.1.9 | HK35_RS19635 | -